One subsystem of AGORA2 Vibrio furnissii NCTC 11218, a genome-scale metabolic model of Vibrio furnissii NCTC 11218, version 2.01: 14 reactions and 15 genes.

- D-Erythrose 4-phosphate + H2O + NAD+ ⇌ 4-Phospho-D-erythronate + 2 H+ + NADH in the cytosol. Erythrose 4-phosphate dehydrogenase (EC 1.2.1.72), encoded by 903510.3.peg.2406 or 903510.3.peg.428.
- 4-Phospho-D-erythronate + NAD+ ⇌ H+ + NADH + 2-Oxo-3-hydroxy-4-phosphobutanoate in the cytosol. Erythronate 4-phosphate (4per) dehydrogenase (EC 1.1.1.290), encoded by 903510.3.peg.1165 or 903510.3.peg.3144 or 903510.3.peg.3633 or 903510.3.peg.776 or 903510.3.peg.82.
- L-glutamate + 2-Oxo-3-hydroxy-4-phosphobutanoate ⇌ 2-Oxoglutarate + O-Phospho-4-hydroxy-L-threonine in the cytosol. O-Phospho-4-hydroxy-L-threonine:2-oxoglutarate aminotransferase (EC 2.6.1.52), encoded by 903510.3.peg.2977.
- H2O + O-Phospho-4-hydroxy-L-threonine → 4-Hydroxy-L-threonine + phosphate in the cytosol. 4-Hydroxy-L-threonine synthase (EC 4.2.3.1), encoded by g.3645.peg.2803.
- 1-deoxy-D-xylulose 5-phosphate + NAD+ + O-Phospho-4-hydroxy-L-threonine → CO2 + 2 H2O + H+ + NADH + Pyridoxine 5-phosphate + phosphate in the cytosol. Pyridoxine 5-phosphate synthase (EC 2.6.99.2), encoded by 903510.3.peg.798.
- O2 + Pyridoxine 5-phosphate → Hydrogen peroxide + Pyridoxal 5-phosphate in the cytosol. Pyridoxine 5-Phosphate Oxidase (EC 1.4.3.5), encoded by g.3645.peg.3811.
- NAD+ + Pyridoxine 5-phosphate → H+ + NADH + Pyridoxal 5-phosphate in the cytosol. pyridoxine 5-phosphate oxidase (anaerboic (EC 1.4.3.5), encoded by 903510.3.peg.3996.
- NAD+ + O-Phospho-4-hydroxy-L-threonine ⇌ 2-Amino-3-oxo-4-phosphonooxybutyrate + H+ + NADH in the cytosol. NAD-dependent threonine 4-phosphate dehydrogenase (EC 1.1.1.262), encoded by g.3645.peg.2787 or g.3645.peg.2787.
- 2-Amino-3-oxo-4-phosphonooxybutyrate + H+ → 3-Amino-2-oxopropyl phosphate + CO2 in the cytosol. 4-hydroxythreonine-4-phosphate dehydrogenase (EC 1.1.1.262), encoded by g.3645.peg.2787.
- 3-Amino-2-oxopropyl phosphate + 1-deoxy-D-xylulose 5-phosphate → 2 H2O + H+ + Pyridoxine 5-phosphate + phosphate in the cytosol. pyridoxine 5-phosphate synthase (EC 2.6.99.2), encoded by g.3645.peg.4220.
- ATP + Pyridoxamine → ADP + H+ + Pyridoxamine 5-phosphate in the cytosol. Pyridoxamine Kinase (EC 2.7.1.35), encoded by g.3645.peg.2867.
- H2O + O2 + Pyridoxamine 5-phosphate → Hydrogen peroxide + Ammonium + Pyridoxal 5-phosphate in the cytosol. Pyridoxamine 5-Phosphate Oxidase (EC 1.4.3.5), encoded by 903510.3.peg.3996.
- ATP + Pyridoxal → ADP + H+ + Pyridoxal 5-phosphate in the cytosol. Pyridoxal Kinase (EC 2.7.1.35), encoded by g.3645.peg.2867.
- ATP + Pyridoxine → ADP + H+ + Pyridoxine 5-phosphate in the cytosol. Pyridoxine Kinase (EC 2.7.1.35), encoded by g.3645.peg.2867.

Subsystem: Vitamin B6 metabolism